# Base excision repair - Clostridium tetani E88
KEGG pathway ctc03410
Organism: Clostridium tetani E88 (Prokaryotes > Bacteria > Clostridia > Clostridium)
Genes are placed on KEGG's reference pathway by orthology. The organism may not use every step.
Class: Genetic Information Processing > Replication and repair

Base excision repair (BER) is the predominant DNA damage repair pathway for the processing of small base lesions, derived from oxidation and alkylation damages. BER is normally defined as DNA repair initiated by lesion-specific DNA glycosylases and completed by either of the two sub-pathways: short-patch BER where only one nucleotide is replaced and long-patch BER where 2-13 nucleotides are replaced. Each sub-pathway of BER relies on the formation of protein complexes that assemble at the site of the DNA lesion and facilitate repair in a coordinated fashion. This process of complex formation appears to provide an increase in specificity and efficiency to the BER pathway, thereby facilitating the maintenance of genome integrity by preventing the accumulation of highly toxic repair intermediates.

Genes:
* CTC_02418: 8-oxoguanine DNA glycosylase [K03660; EC 3.2.2.-, 4.2.99.18]
* CTC_00355: endonuclease III [K10773; EC 3.2.2.-, 4.2.99.18]
* CTC_01030: DNA-3-methyladenine glycosylase [K03652; EC 3.2.2.21]
* CTC_00242: DNA polymerase, bacteriophage-type [K21929; EC 3.2.2.27]
* CTC_00062: DNA polymerase, bacteriophage-type [K21929; EC 3.2.2.27]
* CTC_01610: exodeoxyribonuclease III [K01142; EC 3.1.11.2]
* CTC_01745: endonuclease IV [K01151; EC 3.1.21.2]
* CTC_02103: DNA polymerase I [K02335; EC 2.7.7.7]
* recJ (CTC_01744): single-stranded-DNA-specific exonuclease recJ [K07462; EC 3.1.-.-]
* CTC_02394: NAD-dependent DNA ligase [K01972; EC 6.5.1.2]
